Cardiolipin Biosynthesis CL(18:0/22:5(7Z,10Z,13Z,16Z,19Z)/18:1(9Z)/20:2(11Z,14Z)) (SMP0213522)

Organism: Homo sapiens
Category: Metabolite Pathway / Metabolic

Description:
Cardiolipin (CL) is an important component of the inner mitochondrial membrane where it constitutes about 20% of the total lipid composition. It is essential for the optimal function of numerous enzymes that are involved in mitochondrial energy metabolism (Wikipedia). Cardiolipin biosynthesis occurs mainly in the mitochondria, but there also exists an alternative synthesis route for CDP-diacylglycerol that takes place in the endoplasmic reticulum. This second route may supplement this pathway. All membrane-localized enzymes are coloured dark green in the image. First, dihydroxyacetone phosphate (or glycerone phosphate) from glycolysis is used by the cytosolic enzyme glycerol-3-phosphate dehydrogenase [NAD(+)] to synthesize sn-glycerol 3-phosphate. Second, the mitochondrial outer membrane enzyme glycerol-3-phosphate acyltransferase esterifies an acyl-group to the sn-1 position of sn-glycerol 3-phosphate to form 1-acyl-sn-glycerol 3-phosphate (lysophosphatidic acid or LPA). Third, the enzyme 1-acyl-sn-glycerol-3-phosphate acyltransferase converts LPA into phosphatidic acid (PA or 1,2-diacyl-sn-glycerol 3-phosphate) by esterifying an acyl-group to the sn-2 position of the glycerol backbone. PA is then transferred to the inner mitochondrial membrane to continue cardiolipin synthesis. Fourth, magnesium-dependent phosphatidate cytidylyltransferase catalyzes the conversion of PA into CDP-diacylglycerol. Fifth, CDP-diacylglycerol--glycerol-3-phosphate 3-phosphatidyltransferase synthesizes phosphatidylglycerophosphate (PGP). Sixth, phosphatidylglycerophosphatase and protein-tyrosine phosphatase dephosphorylates PGP to form phosphatidylglycerol (PG). Last, cardiolipin synthase catalyzes the synthesis of cardiolipin by transferring a phosphatidyl group from a second CDP-diacylglycerol to PG. It requires a divalent metal cation cofactor.

Reactions among these elements:
1. Dihydroxyacetone phosphate + NADH => Glycerol 3-phosphate + NAD; enzyme: Glycerol-3-phosphate dehydrogenase [NAD(+)], cytoplasmic (GPD1)
2. LysoPA(18:0/0:0) + Clupanodonoyl-CoA => PA(18:0/22:5(7Z,10Z,13Z,16Z,19Z)) + Coenzyme A; enzyme: 1-Acyl-sn-glycerol-3-phosphate acyltransferase epsilon (AGPAT5)
3. Cytidine triphosphate + PA(18:0/22:5(7Z,10Z,13Z,16Z,19Z)) => Pyrophosphate + CDP-DG(18:0/22:5(7Z,10Z,13Z,16Z,19Z)); enzyme: Phosphatidate cytidylyltransferase 2 (CDS2)
4. CDP-DG(18:0/22:5(7Z,10Z,13Z,16Z,19Z)) + Glycerol 3-phosphate => PGP(18:0/22:5(7Z,10Z,13Z,16Z,19Z)) + Cytidine monophosphate; enzyme: CDP-diacylglycerol--glycerol-3-phosphate 3-phosphatidyltransferase, mitochondrial (PGS1)

Proteins:
Glycerol-3-phosphate dehydrogenase [NAD(+)], cytoplasmic (GPD1, P21695); 1-Acyl-sn-glycerol-3-phosphate acyltransferase epsilon (AGPAT5, Q9NUQ2); Phosphatidate cytidylyltransferase 2 (CDS2, O95674); CDP-diacylglycerol--glycerol-3-phosphate 3-phosphatidyltransferase, mitochondrial (PGS1, Q32NB8); Phosphatidylglycerophosphatase and protein-tyrosine phosphatase 1 (PTPMT1, Q8WUK0); Cardiolipin synthase (CRLS1, Q9UJA2); Glycerol-3-phosphate acyltransferase

Genes in the diagram:
GPAM

Metabolites:
CDP-DG(18:0/22:5(7Z,10Z,13Z,16Z,19Z)); Clupanodonoyl-CoA; Coenzyme A; Cytidine monophosphate; Cytidine triphosphate; Dihydroxyacetone phosphate; Glycerol 3-phosphate; Heptadecanoyl-CoA; Hydrogen Ion; LysoPA(18:0/0:0); NAD; NADH; PA(18:0/22:5(7Z,10Z,13Z,16Z,19Z)); PG(16:0/16:0); PGP(18:0/22:5(7Z,10Z,13Z,16Z,19Z)); Phosphate; Pyrophosphate; Water

References:
PMID 16678169, PMID 21173190, PMID 22409430, PMID 16460752, PMID 24549054, PMID 7772607, PMID 14702039, PMID 17974005